methylerythritol phosphate pathway II in Citrobacter portucalensis
Subsystem of Citrobacter_portucalensis_Metacyc (JunGeng/Microbiota-D3), a genome-scale metabolic model of Citrobacter portucalensis. It holds 8 reactions and 8 genes.

- (E)-4-hydroxy-3-methylbut-2-en-1-yl diphosphate + 2 H+ + 2 Reduced-ferredoxins => isopentenyl diphosphate + 2 Oxidized-ferredoxins + H2O in the system. isopentenyl-diphosphate:NAD(P)+ oxidoreductase (EC 1.17.7.4), encoded by ispH.
- isopentenyl diphosphate <=> dimethylallyl diphosphate in the system. isopentenyl-diphosphate Delta-isomerase;isopentenyl-diphosphate delta-isomerase;isopentenyl diphosphate isomerase;isopentenyl pyrophosphate isomerase;IPP isomerase (EC 5.3.3.2), encoded by WP_048215592.1.
- (E)-4-hydroxy-3-methylbut-2-en-1-yl diphosphate + 2 H+ + 2 Reduced-ferredoxins => dimethylallyl diphosphate + 2 Oxidized-ferredoxins + H2O in the system. dimethylallyl-diphosphate:NAD(P)+ oxidoreductase (EC 1.17.7.4), encoded by ispH.
- D-glyceraldehyde 3-phosphate + H+ + pyruvate => CO2 + 1-deoxy-D-xylulose 5-phosphate in the system. 1-deoxy-D-xylulose-5-phosphate synthase;1-deoxy-D-xylulose 5-phosphate synthase;1-deoxyxylulose-5-phosphate synthase (EC 2.2.1.7), encoded by dxs or WP_079934805.1.
- 2-C-methyl-D-erythritol 4-phosphate + NADP+ <=> 1-deoxy-D-xylulose 5-phosphate + NADPH + H+ in the system. 1-deoxy-D-xylulose 5-phosphate reductoisomerase;1-deoxy-D-ribulose 5-phosphate reductoisomerase (EC 1.1.1.267), encoded by WP_003829176.1.
- 2-C-methyl-D-erythritol 4-phosphate + CTP + H+ => 4-(cytidine 5'-diphospho)-2-C-methyl-D-erythritol + diphosphate in the system. 2-C-methyl-D-erythritol 4-phosphate cytidylyltransferase;4-diphosphocytidyl-2C-methyl-D-erythritol synthase (EC 2.7.7.60), encoded by WP_003825722.1.
- 4-(cytidine 5'-diphospho)-2-C-methyl-D-erythritol + ATP => 2-phospho-4-(cytidine 5'-diphospho)-2-C-methyl-D-erythritol + ADP + H+ in the system. 4-(cytidine 5'-diphospho)-2-C-methyl-D-erythritol kinase;4-diphosphocytidyl-2-C-methyl-D-erythritol kinase (EC 2.7.1.148), encoded by WP_032943712.1.
- 2-phospho-4-(cytidine 5'-diphospho)-2-C-methyl-D-erythritol => 2-C-methyl-D-erythritol-2,4-cyclodiphosphate + CMP in the system. 2-C-methyl-D-erythritol 2,4-cyclodiphosphate synthase;2C-methyl-D-erythritol 2,4-cyclodiphosphate synthase (EC 4.6.1.12), encoded by ispF.

Genes: ispH, WP_048215592.1, ispF, dxs, WP_079934805.1, WP_003829176.1, WP_003825722.1, WP_032943712.1